Threonine and Lysine Metabolism in Saccharomyces cerevisiae S288C
Subsystem of Results_151012_glucose_0.25_iMM904_NADcorrected_1127_FTHFLm_g_m_n_c (tlawrence3/Tasmanian-Devil), a genome-scale metabolic model of Saccharomyces cerevisiae S288C. It holds 11 reactions and 9 genes.
The model file names no subsystems; reactions are grouped by the subsystem or pathway that their identifiers have in BiGG, VMH, KEGG or MetaCyc, so a group may be only a fragment of its pathway.

reaction | equation | compartment | EC | gene rule | PMID
L aminoadipate semialdehyde dehydrogenase  NADPH | L 2 Aminoadipate => L 2 Aminoadipate 6 semialdehyde | cytosol | 1.2.1.95, 1.2.1. | LYS2 and LYS5 | -
Saccharopine dehydrogenase  NADP  L glutamate forming | L 2 Aminoadipate 6 semialdehyde + L_Glutamate <=> L_Saccharopine | cytosol | 1.5.1.10, 1.5.1.9 | LYS9 | -
Saccharopine dehydrogenase  NAD  L lysine forming | L_Saccharopine <=> 2_Oxoglutarate + L_Lysine | cytosol | 1.5.1.7 | LYS1 | -
L aminoadipate semialdehyde dehydrogenase  NADH | L 2 Aminoadipate => L 2 Aminoadipate 6 semialdehyde | cytosol | 1.2.1.31 | LYS2 and LYS5 | -
Homoserine kinase | L_Homoserine => O Phospho L homoserine | cytosol | 2.7.1.39 | THR1 | -
Threonine synthase | O Phospho L homoserine => L_Threonine | cytosol | 4.2.3.1 | THR4 | -
2 methylcitrate dehydratase  mitochondrial | 2 Hydroxybutane 1 2 4 tricarboxylate <=> But 1 ene 1 2 4 tricarboxylate | mitochondrion | - | - | -
Homoacontinate hydratase  mitochondrial | But 1 ene 1 2 4 tricarboxylate <=> Homoisocitrate | mitochondrion | 4.2.1.114, 4.2.1.36 | LYS4 | -
Homoisocitrate dehydrogenase | Homoisocitrate <=> Oxaloglutarate | mitochondrion | 1.1.1.155, 1.1.1.286, 1.1.1.87 | LYS12 | -
Non enzymatic reaction | Oxaloglutarate <=> 2_Oxoadipate + CO2 | mitochondrion | 1.1.1.286, 1.1.1.87 | - | -
L threonine deaminase  mitochondrial | L_Threonine => 2_Oxobutanoate | mitochondrion | 4.3.1.19 | ILV1 | -